Pyruvate metabolism in Emergencia timonensis (metagenomic species pangenome msp_0104)
Subsystem of Gut microbiome atlas model msp_0104, a genome-scale metabolic model of Emergencia timonensis (metagenomic species pangenome msp_0104). It holds 12 reactions.
The model file names no subsystems; reactions are grouped by the subsystem or pathway that their identifiers have in BiGG, VMH, KEGG or MetaCyc, so a group may be only a fragment of its pathway.

1. ATP:pyruvate,orthophosphate phosphotransferase, EC 2.7.9.1
   PPi + AMP + Phosphoenolpyruvate -> ATP + Phosphate + Pyruvate + H+  (cytosol)

2. Acetyl-CoA:formate C-acetyltransferase, EC 2.3.1.54
   CoA + Pyruvate -> Acetyl-CoA + Formate  (cytosol)

3. Acetyl-CoA hydrolase, EC 3.1.2.1
   H2O + Acetyl-CoA -> CoA + Acetate + H+  (cytosol)

4. (S)-Malate:NADP+ oxidoreductase(oxaloacetate-decarboxylating), EC 1.1.1.38, 1.1.1.39, 1.1.1.40, 4.1.1.3
   NAD + L-Malate <-> NADH + CO2 + Pyruvate  (cytosol)

5. (S)-Malate:NADP+ oxidoreductase(oxaloacetate-decarboxylating), EC 1.1.1.38, 1.1.1.39, 1.1.1.40, 4.1.1.3
   NADP + L-Malate <-> NADPH + CO2 + Pyruvate  (cytosol)

6. (R)-Lactate:NAD+ oxidoreductase, EC 1.1.1.28
   NADH + Pyruvate + H+ -> NAD + D-Lactate  (cytosol)

7. Oxaloacetate carboxy-lyase, EC 4.1.1.3
   Oxaloacetate + H+ -> CO2 + Pyruvate  (cytosol)

8. (S)-lactaldehyde:NAD+ oxidoreductase, EC 1.2.1.21, 1.2.1.22
   H2O + NAD + L-Lactaldehyde -> NADH + 2 H+ + L-Lactate  (cytosol)

9. (S)-Lactate:ferricytochrome-c 2-oxidoreductase, EC 1.1.2.3
   2 Cytochrome c3+ + L-Lactate -> Pyruvate + 2 H+ + 2 Cytochrome c2+  (cytosol)

10. S-(2-Hydroxyacyl)glutathione hydrolase, EC 3.1.2.6
   H2O + (R)-S-Lactoylglutathione -> GSH + H+ + D-Lactate  (cytosol)

11. NTP:pyruvate O2-phosphotransferase, EC 2.7.1.40
   Phosphoenolpyruvate + NDP -> Pyruvate + NTP  (cytosol)

12. (R)-S-Lactoylglutathione methylglyoxal-lyase (isomerizing), EC 4.4.1.5
   (R)-S-Lactoylglutathione -> GSH + 2-Oxopropanal  (cytosol)